Exchange and demand reactions in Streptococcus parasanguinis ATCC 15912
Subsystem of KBase model GCF_000164675.2, a genome-scale metabolic model of Streptococcus parasanguinis ATCC 15912. It holds 81 reactions.

Boundary reactions, extracellular space, leaves the system: CELB; Gly-Gln; CO2; L-Proline; L-Arginine; Gly-Tyr; Gly-Phe; Riboflavin; Ornithine; Amylotriose; ala-L-asp-L; BET; Gly-Cys; ala-L-glu-L; Gly-Leu; D-Methionine; Salicin; L-Isoleucine; Sorbitol; Dulcose; D-Mannose; Hg2+; gly-glu-L; D-Mannitol; Sucrose; met-L-ala-L; Maltose; XAN; Nicotinamide ribonucleotide; gly-asn-L; L-methionine R-oxide; Ala-His; Uracil; Ursin; Gly-Met; L-Leucine; Cys-Gly; Spermidine; Maltohexaose; ala-L-Thr-L; Glycolaldehyde; L-Glutamine; L-Valine; Ala-Gln; Cd2+; LACT; L-alanylglycine; Ala-Leu; gly-pro-L; L-Methionine S-oxide; BIOT; GLUM; gly-asp-L; Putrescine; Pb; N-Acetyl-D-glucosamine; L-Cysteine; L-Methionine; L-Arabinose; TRHL; D-Fructose.
Boundary reactions, extracellular space, both ways: Fe2+; Co2+; Zn2+; Mg; Mn2+; Cl-; fe3; D-Glucose; NH3; Na+; Phosphate; Ca2+; K+; O2; H+; H2O; Cu2+; Sulfate.
Boundary reactions, cytosol, leaves the system: glycogen(n-1); Biomass.